One subsystem of SRR9219925.asm1 (Gibbons-Lab/2021_microbiome_course_data), a genome-scale metabolic model of an organism or community that the file does not name: 4 reactions and 4 genes.
The model file names no subsystems; reactions are grouped by the subsystem or pathway that their identifiers have in BiGG, VMH, KEGG or MetaCyc, so a group may be only a fragment of its pathway.

1. 4 acetamidobutyrate deacetylase, EC 3.5.1.63
   4 Acetamidobutanoate + H2O → 4-Aminobutanoate + Acetate  (cytosol)

2. Amidase, EC 3.5.1.4
   Acetamide + H2O → Acetate + Ammonium  (cytosol)
   Genes: k141_129_16 or k141_462_30

3. Choline dehydrogenase, EC 1.1.1.1
   Choline + NAD+ → Betaine aldehyde + H+ + NADH  (cytosol)
   Genes: k141_227_104 or k141_508_18

4. NH4OH dissociation
   H+ + Ammonium hydroxide ⇌ H2O + Ammonium  (cytosol)

Subsystem: Other Amino Acid Metabolism